One subsystem of iJNP4SB_ME_simplified (SBGlab/PET2PHA), a genome-scale metabolic model of Pseudomonas putida KT2440: 3 reactions and 3 genes.
The model file names no subsystems; reactions are grouped by the subsystem or pathway that their identifiers have in BiGG, VMH, KEGG or MetaCyc, so a group may be only a fragment of its pathway.

1. 4 hydroxyproline epimerase
   trans 4 Hydroxy L proline <=> cis 4 Hydroxy D proline  (cytosol)
   Genes: PP_1258

2. cis 4 hydroxy D proline oxidase
   cis 4 Hydroxy D proline + 2 Ferricytochrome_c => H + 1 pyrroline 4 hydroxy 2 carboxylate + 2 Ferrocytochrome_c  (cytosol)
   Genes: PP_1255

3. 1 Pyrroline 4 hydroxy 2 carboxylate aminohydrolase decyclizing
   H2O + H + 1 pyrroline 4 hydroxy 2 carboxylate => 2 5 Dioxopentanoate + Ammonium  (cytosol)
   Genes: PP_1257

Subsystem: Alternate Carbon and Nitrogen source, Hydroxy proline metabolism